A KEGG organism pathway
Organism: Mycobacteroides stephanolepidis (Prokaryotes > Bacteria > Actinomycetota > Mycobacteroides) (part 2 of 3)
Derived from the reference map by orthology, which does not show that the pathway is active here.

Reaction sequence 18 (genes listed for only part of it):
Step 5: Acetyl-CoA + Glyoxylate <=> (S)-Malate. (S)-Malate + CoA <=> Acetyl-CoA + H2O + Glyoxylate (R00472, EC 2.3.3.9). Catalysed by malate synthase: glcB (MSTE_02344).
Step 6: (S)-Malate <=> Oxaloacetate. Reaction R00342. No gene is listed for this step.

Reaction sequence 19:
Step 1: Chorismate <=> Prephenate (R01715, EC 5.4.99.5). Catalysed by chorismate mutase: MSTE_01026.
Step 2: Prephenate <=> Phenylpyruvate. Prephenate <=> Phenylpyruvate + H2O + CO2 (R01373, EC 4.2.1.51, 4.2.1.91). Catalysed by cyclohexadienyl dehydratase: pheC (MSTE_03781); prephenate dehydratase: pheA (MSTE_00131).
Step 3: Phenylpyruvate <=> L-Phenylalanine. L-Phenylalanine + 2-Oxoglutarate <=> Phenylpyruvate + L-Glutamate (R00694, EC 2.6.1.9). Catalysed by histidinol-phosphate aminotransferase: pat, MSTE_01839, MSTE_02107, hisC.

Reaction sequence 20 (genes listed for only part of it):
Step 1: D-Glucose 1-phosphate <=> ADP-glucose. ATP + D-Glucose 1-phosphate <=> Diphosphate + ADP-glucose (R00948, EC 2.7.7.27). Catalysed by glucose-1-phosphate adenylyltransferase: glgC (MSTE_01318).
Step 2: ADP-glucose <=> Amylose. Reaction R02421. No gene is listed for this step.
Step 3: Amylose <=> Starch (R02110, EC 2.4.1.18). Catalysed by 1,4-alpha-glucan branching enzyme: glgB (MSTE_01443); 1,4-alpha-glucan branching enzyme: MSTE_03332.
Step 4: Starch <=> Maltodextrin. Starch + n H2O <=> (n+1) Maltodextrin (R11261, EC 3.2.1.68). Catalysed by isoamylase: MSTE_02617.
Step 5: Maltodextrin <=> 1-alpha-D-[(1->4)-alpha-D-Glucosyl](n-1)-alpha-D-glucopyranoside. Reaction R01824. No gene is listed for this step.
Step 6: 1-alpha-D-[(1->4)-alpha-D-Glucosyl](n-1)-alpha-D-glucopyranoside <=> alpha,alpha-Trehalose. Reaction R11256. No gene is listed for this step.

Further reactions:
Obtusifoliol <=> 4alpha-Methyl-5alpha-ergosta-8,14,24(28)-trien-3beta-ol. Obtusifoliol + 3 [Reduced NADPH---hemoprotein reductase] + 3 Oxygen <=> 4alpha-Methyl-5alpha-ergosta-8,14,24(28)-trien-3beta-ol + Formate + 3 [Oxidized NADPH---hemoprotein reductase] + 4 H2O (R05731, EC 1.14.14.154). Catalysed by sterol 14alpha-demethylase: MSTE_01180.
Lanosterol <=> 4,4-Dimethyl-5alpha-cholesta-8,14,24-trien-3beta-ol. Lanosterol + 3 [Reduced NADPH---hemoprotein reductase] + 3 Oxygen <=> 4,4-Dimethyl-5alpha-cholesta-8,14,24-trien-3beta-ol + Formate + 3 [Oxidized NADPH---hemoprotein reductase] + 4 H2O (R05640, EC 1.14.14.154). Catalysed by sterol 14alpha-demethylase: MSTE_01180.
OPC8-CoA <=> trans-2-Enoyl-OPC8-CoA. OPC8-CoA + FAD <=> trans-2-Enoyl-OPC8-CoA + FADH2 (R07888, EC 1.3.3.6). Catalysed by acyl-CoA oxidase: MSTE_03719.
3-Oxo-OPC8-CoA <=> OPC6-CoA. OPC6-CoA + Acetyl-CoA <=> CoA + 3-Oxo-OPC8-CoA (R07891, EC 2.3.1.16). Catalysed by acetyl-CoA acyltransferase: MSTE_00558, MSTE_00571, MSTE_00339, MSTE_00944, MSTE_01785, MSTE_03485, MSTE_03523.
OPC6-CoA <=> trans-2-Enoyl-OPC6-CoA. OPC6-CoA + FAD <=> trans-2-Enoyl-OPC6-CoA + FADH2 (R07892, EC 1.3.3.6). Catalysed by acyl-CoA oxidase: MSTE_03719.
3-Oxo-OPC6-CoA <=> OPC4-CoA. OPC4-CoA + Acetyl-CoA <=> CoA + 3-Oxo-OPC6-CoA (R07895, EC 2.3.1.16). Catalysed by acetyl-CoA acyltransferase: MSTE_00558, MSTE_00571, MSTE_00339, MSTE_00944, MSTE_01785, MSTE_03485, MSTE_03523.
OPC4-CoA <=> trans-2-Enoyl-OPC4-CoA. OPC4-CoA + FAD <=> trans-2-Enoyl-OPC4-CoA + FADH2 (R07896, EC 1.3.3.6). Catalysed by acyl-CoA oxidase: MSTE_03719.
3-Oxo-OPC4-CoA <=> (+)-7-Isojasmonic acid CoA. (+)-7-Isojasmonic acid CoA + Acetyl-CoA <=> CoA + 3-Oxo-OPC4-CoA (R07899, EC 2.3.1.16). Catalysed by acetyl-CoA acyltransferase: MSTE_00558, MSTE_00571, MSTE_00339, MSTE_00944, MSTE_01785, MSTE_03485, MSTE_03523.
Acetyl-CoA <=> Acetoacetyl-CoA. 2 Acetyl-CoA <=> CoA + Acetoacetyl-CoA (R00238, EC 2.3.1.16, 2.3.1.9). Catalysed by acetyl-CoA C-acetyltransferase: MSTE_00558, MSTE_00571, MSTE_00768, MSTE_00782, MSTE_01160, MSTE_01439, MSTE_03168, MSTE_03976, MSTE_04344, MSTE_04618; acetyl-CoA acyltransferase: MSTE_00558, MSTE_00571, MSTE_00339, MSTE_00944, MSTE_01785, MSTE_03485, MSTE_03523.
trans-Anhydromevalonate 5-phosphate <=> Isopentenyl phosphate. trans-Anhydromevalonate 5-phosphate <=> Isopentenyl phosphate + CO2 (R12895, EC 4.1.1.126). Catalysed by flavin prenyltransferase: MSTE_03757.
Chorismate <=> 2-Amino-2-deoxyisochorismate. 2-Amino-2-deoxyisochorismate + L-Glutamate <=> Chorismate + L-Glutamine (R08956, EC 2.6.1.86). Catalysed by 2-amino-4-deoxychorismate synthase: MSTE_00260.
2-Phosphoglycolate <=> Glycolate. 2-Phosphoglycolate + H2O <=> Glycolate + Orthophosphate (R01334, EC 3.1.3.18). Catalysed by phosphoglycolate phosphatase: MSTE_01838.
Glycolate + Oxygen <=> Glyoxylate + Hydrogen peroxide (R00475, EC 1.1.3.15). Catalysed by glycolate dehydrogenase FAD-linked subunit: MSTE_01365.
Hydrogen peroxide <=> Oxygen. 2 Hydrogen peroxide <=> Oxygen + 2 H2O (R00009, EC 1.11.1.6). Catalysed by catalase: MSTE_00310, MSTE_01767.
Glycine <=> L-Serine. 5,10-Methylenetetrahydrofolate + Glycine + H2O <=> Tetrahydrofolate + L-Serine (R00945, EC 2.1.2.1). Catalysed by glycine hydroxymethyltransferase: glyA (MSTE_01204).
Glycine <=> Ammonia. Glycine + Tetrahydrofolate + NAD+ <=> 5,10-Methylenetetrahydrofolate + Ammonia + CO2 + NADH + H+ (R01221, EC 1.4.1.27). Catalysed by glycine cleavage system P protein (glycine dehydrogenase): gcvP (MSTE_02342); dihydrolipoyl dehydrogenase: MSTE_04304; glycine cleavage system T protein (aminomethyltransferase): gcvT (MSTE_01885); glycine cleavage system H protein: gcvH (MSTE_02337).
4-Hydroxy-3-polyprenylbenzoate <=> 2-Polyprenylphenol. 2-Polyprenylphenol + CO2 <=> 4-Hydroxy-3-polyprenylbenzoate (R04985, EC 4.1.1.98). Catalysed by flavin prenyltransferase: MSTE_03757.
2-Methoxy-6-all-trans-polyprenyl-1,4-benzoquinol <=> 5-Methoxy-2-methyl-3-(all-trans-polyprenyl)benzene-1,4-diol. S-Adenosyl-L-methionine + 2-Methoxy-6-all-trans-polyprenyl-1,4-benzoquinol <=> S-Adenosyl-L-homocysteine + 5-Methoxy-2-methyl-3-(all-trans-polyprenyl)benzene-1,4-diol (R09737, EC 2.1.1.201). Catalysed by demethylmenaquinone methyltransferase / 2-methoxy-6-polyprenyl-1,4-benzoquinol methylase: menG.
D-Fructose 6-phosphate <=> D-Mannose 6-phosphate. D-Mannose 6-phosphate <=> D-Fructose 6-phosphate (R00772, EC 5.3.1.8). Catalysed by mannose-6-phosphate isomerase: MSTE_03733.
D-Mannose 6-phosphate <=> D-Mannose 1-phosphate (R01818, EC 5.4.2.8). Catalysed by phosphomannomutase: MSTE_03735, MSTE_03810.
D-Mannose 1-phosphate <=> GDP-mannose. GTP + D-Mannose 1-phosphate <=> Diphosphate + GDP-mannose (R00885, EC 2.7.7.13). Catalysed by mannose-1-phosphate guanylyltransferase: MSTE_03744.
Tetracycline <=> Chlortetracycline. Tetracycline + FADH2 + Cl- + Oxygen + H+ <=> Chlortetracycline + FAD + 2 H2O (R11478, EC 1.14.19.49). Catalysed by tetracycline 7-halogenase / FADH2 O2-dependent halogenase: MSTE_02497.
Anthraniloyl-CoA <=> 2-Methylquinolin-4-ol. Anthraniloyl-CoA + 2 Malonyl-CoA <=> 2-Methylquinolin-4-ol + 3 CO2 + 3 CoA (R12049, EC 2.3.1.-). Catalysed by acyl carrier protein: MSTE_01691, acpP_1 (MSTE_01796), acpP_2 (MSTE_03391), MSTE_04256, MSTE_04835.
Indoleglycerol phosphate <=> Indole. Indoleglycerol phosphate <=> Indole + D-Glyceraldehyde 3-phosphate (R02340, EC 4.2.1.20). Catalysed by tryptophan synthase alpha chain: trpA; tryptophan synthase beta chain: trpB.
L-Methionine <=> S-Adenosyl-L-methionine. Orthophosphate + Diphosphate + S-Adenosyl-L-methionine <=> ATP + L-Methionine + H2O (R00177, EC 2.5.1.6). Catalysed by S-adenosylmethionine synthetase: metK (MSTE_02768).
L-4-Hydroxyphenylglycine + L-Arginine + L-Serine <=> Nocardicin G. 5 ATP + 3 L-4-Hydroxyphenylglycine + L-Arginine + L-Serine + H2O <=> 5 AMP + 5 Diphosphate + Nocardicin G + L-4-Hydroxyphenylglycyl-L-arginine (R10880). Catalysed by MbtH protein: MSTE_02189.
Octaketide bicyclic intermediate <=> (S)-Chiral alcohol. Octaketide bicyclic intermediate + NADPH + H+ <=> (S)-Chiral alcohol + NADP+ (R09306, EC 1.1.1.-). Catalysed by ketoreductase RED1: MSTE_00722.
(S)-Chiral alcohol <=> (S)-Hemiketal (R09307). Catalysed by ketoreductase RED1: MSTE_00722.
(S)-Hemiketal <=> (S)-DNPA. (S)-Hemiketal <=> (S)-DNPA + H2O (R09308, EC 4.2.1.-). Catalysed by ketoreductase RED1: MSTE_00722.
Monodechloroaminopyrrolnitrin <=> Aminopyrrolnitrin. Monodechloroaminopyrrolnitrin + FADH2 + Cl- + Oxygen + H+ <=> Aminopyrrolnitrin + FAD + 2 H2O (R11106, EC 1.14.19.-). Catalysed by tetracycline 7-halogenase / FADH2 O2-dependent halogenase: MSTE_02497.
Fe-coproporphyrin III <=> Heme. Fe-coproporphyrin III + 2 Hydrogen peroxide <=> Heme + 2 CO2 + 4 H2O (R11522, EC 1.3.98.5). Catalysed by hydrogen peroxide-dependent heme synthase: MSTE_02949.
L-Ornithine <=> D-Ornithine (R00672, EC 5.1.1.12). Catalysed by ornithine racemase: MSTE_02997.
L-Arogenate <=> L-Phenylalanine. L-Arogenate <=> L-Phenylalanine + H2O + CO2 (R00691, EC 4.2.1.51, 4.2.1.91). Catalysed by cyclohexadienyl dehydratase: pheC; prephenate dehydratase: pheA.
2-Heptyl-3-hydroxy-quinolone => N-Octanoylanthranilate. 2-Heptyl-3-hydroxy-quinolone + Oxygen <=> N-Octanoylanthranilate + CO (R13727, EC 1.13.11.-). Catalysed by 2-heptyl-3-hydroxy-4(1H)-quinolone dioxygenase: MSTE_04844.
O-Acetyl-L-serine + Hydrogen sulfide <=> L-Cysteine. O-Acetyl-L-serine + Hydrogen sulfide <=> L-Cysteine + Acetate (R00897, EC 2.5.1.47). Catalysed by cysteine synthase: MSTE_00365.
Lanosterol <=> 4,4-Dimethyl-5alpha-cholesta-8,14,24-trien-3beta-ol. Lanosterol + 6 Reduced ferredoxin + 6 H+ + 3 Oxygen <=> 4,4-Dimethyl-5alpha-cholesta-8,14,24-trien-3beta-ol + Formate + 6 Oxidized ferredoxin + 4 H2O (R12323, EC 1.14.15.36). Catalysed by sterol 14alpha-demethylase: MSTE_01180.
Acyl-carrier protein + Malonyl-CoA <=> Malonyl-[acyl-carrier protein]. Malonyl-CoA + Acyl-carrier protein <=> CoA + Malonyl-[acyl-carrier protein] (R01626, EC 2.3.1.39). Catalysed by [acyl-carrier-protein] S-malonyltransferase: MSTE_01797.
Links Long-chain acyl-[acyl-carrier protein] + Malonyl-[acyl-carrier protein] and Acyl-carrier protein + Long-chain 3-oxoacyl-[acyl-carrier protein]. Long-chain acyl-[acyl-carrier protein] + Malonyl-[acyl-carrier protein] <=> Long-chain 3-oxoacyl-[acyl-carrier protein] + CO2 + Acyl-carrier protein (R13258, EC 2.3.1.293). Catalysed by meromycolic acid 3-oxoacyl-[acyl-carrier protein] synthase I: MSTE_01795, MSTE_04780.
Links Very-long-chain acyl-[acyl-carrier protein] + Malonyl-[acyl-carrier protein] and Acyl-carrier protein + Very-long-chain 3-oxoacyl-[acyl-carrier protein]. Very-long-chain acyl-[acyl-carrier protein] + Malonyl-[acyl-carrier protein] <=> Very-long-chain 3-oxoacyl-[acyl-carrier protein] + CO2 + Acyl-carrier protein (R13262, EC 2.3.1.293). Catalysed by meromycolic acid 3-oxoacyl-[acyl-carrier protein] synthase I: MSTE_01795, MSTE_04780.
Ultra-long-chain mono-unsaturated acyl-[acyl-carrier protein] + Malonyl-[acyl-carrier protein] <=> Ultra-long-chain mono-unsaturated 3-oxo-fatty acyl-[acyl-carrier protein]. Ultra-long-chain mono-unsaturated acyl-[acyl-carrier protein] + Malonyl-[acyl-carrier protein] <=> Ultra-long-chain mono-unsaturated 3-oxo-fatty acyl-[acyl-carrier protein] + CO2 + Acyl-carrier protein (R13266, EC 2.3.1.293). Catalysed by meromycolic acid 3-oxoacyl-[acyl-carrier protein] synthase I: MSTE_01795, MSTE_04780.
Ultra-long-chain mono-unsaturated 3-oxo-fatty acyl-[acyl-carrier protein] <=> Ultra-long-chain mono-unsaturated (3R)-3-hydroxyacyl-[acyl-carrier protein]. Ultra-long-chain mono-unsaturated (3R)-3-hydroxyacyl-[acyl-carrier protein] + NADP+ <=> Ultra-long-chain mono-unsaturated 3-oxo-fatty acyl-[acyl-carrier protein] + NADPH + H+ (R13267, EC 1.1.1.-). Catalysed by meromycolic acid 3-oxoacyl-[acyl-carrier protein] reductase: fabG1 (MSTE_02664).
Ultra-long-chain mono-unsaturated (3R)-3-hydroxyacyl-[acyl-carrier protein] <=> Ultra-long-chain mono-unsaturated trans-2-enoyl-[acyl-carrier protein]. Ultra-long-chain mono-unsaturated (3R)-3-hydroxyacyl-[acyl-carrier protein] <=> Ultra-long-chain mono-unsaturated trans-2-enoyl-[acyl-carrier protein] + H2O (R13268, EC 4.2.1.-). Catalysed by meromycolic acid (3R)-3-hydroxyacyl-[acyl-carrier protein] dehydratase HadA: MSTE_04050; meromycolic acid (3R)-3-hydroxyacyl-[acyl-carrier protein] dehydratase HadB: MSTE_04049; meromycolic acid (3R)-3-hydroxyacyl-[acyl-carrier protein] dehydratase HadAB: MSTE_04931.
Ultra-long-chain mono-unsaturated trans-2-enoyl-[acyl-carrier protein] <=> Ultra-long-chain mono-unsaturated acyl-[acyl-carrier protein]. Ultra-long-chain mono-unsaturated acyl-[acyl-carrier protein] + NAD+ <=> Ultra-long-chain mono-unsaturated trans-2-enoyl-[acyl-carrier protein] + NADH + H+ (R13269, EC 1.3.1.118). Catalysed by meromycolic acid enoyl-[acyl-carrier protein] reductase: MSTE_02663.
Ultra-long-chain di-unsaturated 3-oxo-fatty acyl-[acyl-carrier protein] <=> Ultra-long-chain di-unsaturated (3R)-3-hydroxyacyl-[acyl-carrier protein]. Ultra-long-chain di-unsaturated (3R)-3-hydroxyacyl-[acyl-carrier protein] + NADP+ <=> Ultra-long-chain di-unsaturated 3-oxo-fatty acyl-[acyl-carrier protein] + NADPH + H+ (R13271, EC 1.1.1.-). Catalysed by meromycolic acid 3-oxoacyl-[acyl-carrier protein] reductase: fabG1.
Ultra-long-chain di-unsaturated (3R)-3-hydroxyacyl-[acyl-carrier protein] <=> Ultra-long-chain di-unsaturated trans-2-enoyl-[acyl-carrier protein]. Ultra-long-chain di-unsaturated (3R)-3-hydroxyacyl-[acyl-carrier protein] <=> Ultra-long-chain di-unsaturated trans-2-enoyl-[acyl-carrier protein] + H2O (R13272, EC 4.2.1.-). Catalysed by meromycolic acid (3R)-3-hydroxyacyl-[acyl-carrier protein] dehydratase HadB: MSTE_04049; meromycolic acid (3R)-3-hydroxyacyl-[acyl-carrier protein] dehydratase HadC: MSTE_04048; meromycolic acid (3R)-3-hydroxyacyl-[acyl-carrier protein] dehydratase HadD: MSTE_04160.
Ultra-long-chain di-unsaturated trans-2-enoyl-[acyl-carrier protein] <=> Ultra-long-chain di-unsaturated acyl-[acyl-carrier protein]. Ultra-long-chain di-unsaturated acyl-[acyl-carrier protein] + NAD+ <=> Ultra-long-chain di-unsaturated trans-2-enoyl-[acyl-carrier protein] + NADH + H+ (R13273, EC 1.3.1.118). Catalysed by meromycolic acid enoyl-[acyl-carrier protein] reductase: MSTE_02663.
Acetyl-CoA <=> Malonyl-CoA. ATP + Acetyl-CoA + HCO3- <=> ADP + Orthophosphate + Malonyl-CoA (R00742, EC 6.4.1.2). Catalysed by acetyl-CoA carboxylase biotin carboxyl carrier protein: MSTE_03698; acetyl-CoA/propionyl-CoA/long-chain acyl-CoA carboxylase, biotin carboxylase, biotin carboxyl carrier protein: MSTE_03786; acetyl-CoA/propionyl-CoA carboxylase carboxyl transferase subunit: MSTE_01794.
Acetaldehyde <=> Acetate. Acetaldehyde + NAD+ + H2O <=> Acetate + NADH + H+ (R00710, EC 1.2.1.3). Catalysed by aldehyde dehydrogenase (NAD+): MSTE_01184, MSTE_04657, MSTE_04777.
Acetate <=> Acetyl-CoA. ATP + Acetate + CoA <=> AMP + Diphosphate + Acetyl-CoA (R00235, EC 6.2.1.1). Catalysed by acetyl-CoA synthetase: acsA (MSTE_00384).
Propanoyl-CoA + Acetyl-CoA <=> 2-Methylacetoacetyl-CoA. Propanoyl-CoA + Acetyl-CoA <=> CoA + 2-Methylacetoacetyl-CoA (R00927, EC 2.3.1.16). Catalysed by acetyl-CoA acyltransferase: MSTE_00558, MSTE_00571, MSTE_00339, MSTE_00944, MSTE_01785, MSTE_03485, MSTE_03523.
cis-beta-D-Glucosyl-2-hydroxycinnamate <=> cis-2-Hydroxycinnamate. cis-beta-D-Glucosyl-2-hydroxycinnamate + H2O <=> cis-2-Hydroxycinnamate + D-Glucose (R04998, EC 3.2.1.21). Catalysed by beta-glucosidase: MSTE_03166.
Acetaldehyde <=> Acetate. Acetaldehyde + NADP+ + H2O <=> Acetate + NADPH + H+ (R00711, EC 1.2.1.-). Catalysed by aldehyde dehydrogenase: MSTE_00906, MSTE_02740.
Malonyl-CoA <=> Dodecanoyl-[acyl-carrier protein]. Malonyl-CoA + Acetyl-CoA <=> Dodecanoyl-[acyl-carrier protein] (R11671). Catalysed by 3-oxoacyl-[acyl-carrier protein] reductase: MSTE_00761, MSTE_01176, MSTE_01547, fabG (MSTE_01962), MSTE_04619; [acyl-carrier-protein] S-malonyltransferase: MSTE_01797.
Pyruvate <=> Phosphoenolpyruvate. ATP + Pyruvate <=> ADP + Phosphoenolpyruvate (R00200, EC 2.7.1.40). Catalysed by pyruvate kinase: MSTE_02571.
Pyruvate <=> Acetyl-CoA. Pyruvate + CoA + NAD+ <=> Acetyl-CoA + CO2 + NADH + H+ (R00209, EC 1.2.1.104). Catalysed by pyruvate dehydrogenase E1 component: MSTE_01799; dihydrolipoyl dehydrogenase: MSTE_04304; pyruvate dehydrogenase E2 component (dihydrolipoyllysine-residue acetyltransferase): MSTE_01881.
Pyruvate <=> Acetyl-CoA. 2 Reduced ferredoxin + Acetyl-CoA + CO2 + 2 H+ <=> 2 Oxidized ferredoxin + Pyruvate + CoA (R01196, EC 1.2.7.11). Catalysed by 2-oxoglutarate/2-oxoacid ferredoxin oxidoreductase subunit alpha: MSTE_01593; 2-oxoglutarate/2-oxoacid ferredoxin oxidoreductase subunit beta: MSTE_01594.
Oxaloacetate <=> Phosphoenolpyruvate. GTP + Oxaloacetate <=> GDP + Phosphoenolpyruvate + CO2 (R00431, EC 4.1.1.32). Catalysed by phosphoenolpyruvate carboxykinase (GTP): pckG (MSTE_04663).
Oxaloacetate <=> Phosphoenolpyruvate. ITP + Oxaloacetate <=> IDP + Phosphoenolpyruvate + CO2 (R00726, EC 4.1.1.32). Catalysed by phosphoenolpyruvate carboxykinase (GTP): pckG.
4-Coumarate <=> 4-Hydroxystyrene. 4-Coumarate <=> 4-Hydroxystyrene + CO2 (R02952, EC 4.1.1.102). Catalysed by flavin prenyltransferase: MSTE_03757.
Sinapyl alcohol <=> Syringyl lignin (R03919, EC 1.11.1.21). Catalysed by catalase-peroxidase: katG (MSTE_02410).
Dopamine <=> 3,4-Dihydroxyphenylacetaldehyde. Dopamine + H2O + Oxygen <=> 3,4-Dihydroxyphenylacetaldehyde + Ammonia + Hydrogen peroxide (R04300, EC 1.4.3.21, 1.4.3.4). Catalysed by monoamine oxidase: MSTE_00300, MSTE_02475, MSTE_03859; primary-amine oxidase: MSTE_04379.
L-Tyrosine <=> 3-(4-Hydroxyphenyl)pyruvate. L-Tyrosine + 2-Oxoglutarate <=> 3-(4-Hydroxyphenyl)pyruvate + L-Glutamate (R00734, EC 2.6.1.9). Catalysed by histidinol-phosphate aminotransferase: pat, MSTE_01839, MSTE_02107, hisC.
Coniferyl alcohol <=> Guaiacyl lignin (R02596, EC 1.11.1.21). Catalysed by catalase-peroxidase: katG.
4-Coumaryl alcohol <=> p-Hydroxyphenyl lignin (R04007, EC 1.11.1.21). Catalysed by catalase-peroxidase: katG.
Isopentenyl diphosphate + Geranyl diphosphate <=> 2-cis,6-trans-Farnesyl diphosphate. Geranyl diphosphate + Isopentenyl diphosphate <=> 2-cis,6-trans-Farnesyl diphosphate + Diphosphate (R08528, EC 2.5.1.68). Catalysed by short-chain Z-isoprenyl diphosphate synthase: MSTE_01175.
2-cis,6-trans-Farnesyl diphosphate <=> trans,octacis-Decaprenyl diphosphate. 2-cis,6-trans-Farnesyl diphosphate + 7 Isopentenyl diphosphate <=> trans,octacis-Decaprenyl diphosphate + 7 Diphosphate (R09244, EC 2.5.1.86). Catalysed by trans,polycis-decaprenyl diphosphate synthase: MSTE_01676.
Dimethylallyl diphosphate <=> tRNA containing 6-isopentenyladenosine. Dimethylallyl diphosphate + tRNA adenine <=> Diphosphate + tRNA containing 6-isopentenyladenosine (R01122, EC 2.5.1.75). Catalysed by tRNA dimethylallyltransferase: miaA (MSTE_03011).
Dimethylallyl diphosphate <=> 1-Hydroxy-2-methyl-2-butenyl 4-diphosphate. Dimethylallyl diphosphate + 2 Oxidized ferredoxin + H2O <=> 1-Hydroxy-2-methyl-2-butenyl 4-diphosphate + 2 Reduced ferredoxin + 2 H+ (R08210, EC 1.17.7.4). Catalysed by 4-hydroxy-3-methylbut-2-en-1-yl diphosphate reductase: ispH.
2,3-Dihydroxybenzoate <=> Enterochelin. 6 ATP + 3 2,3-Dihydroxybenzoate + 3 L-Serine <=> Enterochelin + 6 AMP + 6 Diphosphate (R07644, EC 6.3.2.14). Catalysed by enterobactin synthetase component D / holo-[acyl-carrier protein] synthase: MSTE_03093.
Isochorismate <=> Salicylate. Isochorismate <=> Salicylate + Pyruvate (R06602, EC 4.2.99.21). Catalysed by salicylate synthetase: MSTE_02184.
L-Valine <=> 3-Methyl-2-oxobutanoic acid. L-Valine + Pyruvate <=> 3-Methyl-2-oxobutanoic acid + L-Alanine (R01215, EC 2.6.1.66). Catalysed by alanine-synthesizing transaminase: MSTE_04481.
2-Oxoglutarate <=> Succinyl-CoA. 2 Reduced ferredoxin + Succinyl-CoA + CO2 + 2 H+ <=> 2 Oxidized ferredoxin + 2-Oxoglutarate + CoA (R01197, EC 1.2.7.11, 1.2.7.3). Catalysed by 2-oxoglutarate/2-oxoacid ferredoxin oxidoreductase subunit alpha: MSTE_01593; 2-oxoglutarate/2-oxoacid ferredoxin oxidoreductase subunit beta: MSTE_01594.
2-Oxoglutarate <=> Succinyl-CoA. 2-Oxoglutarate + CoA + NAD+ <=> Succinyl-CoA + CO2 + NADH + H+ (R08549, EC 1.2.1.105). Catalysed by dihydrolipoyl dehydrogenase: MSTE_04304; multifunctional 2-oxoglutarate metabolism enzyme: MSTE_01353.
L-Glutamate <=> 2-Oxoglutarate. 2 L-Glutamate + NADP+ <=> L-Glutamine + 2-Oxoglutarate + NADPH + H+ (R00114, EC 1.4.1.13). Catalysed by glutamate synthase (NADPH) large chain: MSTE_00086, MSTE_02429; glutamate synthase (NADPH) small chain: MSTE_00087.
L-Glutamate <=> L-Glutamyl 5-phosphate. ATP + L-Glutamate <=> ADP + L-Glutamyl 5-phosphate (R00239, EC 2.7.2.11). Catalysed by glutamate 5-kinase: proB (MSTE_01612).
L-Glutamate <=> N-Acetyl-L-glutamate. Acetyl-CoA + L-Glutamate <=> CoA + N-Acetyl-L-glutamate (R00259, EC 2.3.1.1). Catalysed by amino-acid N-acetyltransferase: MSTE_03053; glutamate N-acetyltransferase / amino-acid N-acetyltransferase: argJ (MSTE_02272); N-acetylglutamate synthase: MSTE_04365.
N-Acetyl-L-glutamate <=> N-Acetyl-L-glutamate 5-phosphate. ATP + N-Acetyl-L-glutamate <=> ADP + N-Acetyl-L-glutamate 5-phosphate (R02649, EC 2.7.2.8). Catalysed by acetylglutamate kinase: argB (MSTE_02273).
L-Glutamate + L-Aspartate 4-semialdehyde <=> 2-Oxoglutarate + L-2,4-Diaminobutanoate (R06977, EC 2.6.1.76). Catalysed by diaminobutyrate-2-oxoglutarate transaminase: MSTE_01684, MSTE_02195.
Links L-2,4-Diaminobutanoate and 1,3-Diaminopropane. L-2,4-Diaminobutanoate <=> 1,3-Diaminopropane + CO2 (R07650, EC 4.1.1.86). Catalysed by L-2,4-diaminobutyrate decarboxylase: MSTE_01685.
Uroporphyrinogen I <=> Coproporphyrinogen I. Uroporphyrinogen I <=> Coproporphyrinogen I + 4 CO2 (R04972, EC 4.1.1.37). Catalysed by uroporphyrinogen decarboxylase: hemE.
Coproporphyrinogen III <=> Coproporphyrin III. Coproporphyrinogen III + 3 Oxygen <=> Coproporphyrin III + 3 Hydrogen peroxide (R04178, EC 1.3.3.15). Catalysed by protoporphyrinogen/coproporphyrinogen III oxidase: MSTE_02950.
Protoporphyrin <=> Magnesium protoporphyrin. ATP + Protoporphyrin + Magnesium cation + H2O <=> ADP + Orthophosphate + Magnesium protoporphyrin + 2 H+ (R03877, EC 6.6.1.1). Catalysed by magnesium chelatase subunit D: MSTE_03134.
Heme <=> Heme O. Heme + H2O + trans,trans-Farnesyl diphosphate <=> Heme O + Diphosphate (R07411, EC 2.5.1.141). Catalysed by heme o synthase: ctaB (MSTE_02714).
Heme O <=> Heme A. Heme O + H2O + 2 Acceptor <=> Heme A + 2 Reduced acceptor (R07412, EC 1.17.99.9). Catalysed by heme a synthase: MSTE_02710.
Heme <=> Biliverdin-IX-delta. Heme + 3 Reduced acceptor + 3 Oxygen <=> Biliverdin-IX-delta + CO + Fe2+ + 3 Acceptor + 3 H2O (R11816, EC 1.14.99.58). Catalysed by heme oxygenase (biliverdin-IX-beta and delta-forming): MSTE_01843.
3-Phospho-D-glycerate <=> 3-Phospho-D-glyceroyl phosphate. ATP + 3-Phospho-D-glycerate <=> ADP + 3-Phospho-D-glyceroyl phosphate (R01512, EC 2.7.2.3). Catalysed by phosphoglycerate kinase: pgk (MSTE_02725).
3-Phospho-D-glycerate <=> 3-Phosphonooxypyruvate. 3-Phospho-D-glycerate + NAD+ <=> 3-Phosphonooxypyruvate + NADH + H+ (R01513, EC 1.1.1.95). Catalysed by D-3-phosphoglycerate dehydrogenase / 2-oxoglutarate reductase: MSTE_03283.
L-Serine <=> Pyruvate. L-Serine <=> Pyruvate + Ammonia (R00220, EC 4.3.1.19). Catalysed by threonine dehydratase: MSTE_01167, ilvA (MSTE_02618).
L-Serine <=> O-Phospho-L-serine. O-Phospho-L-serine + H2O <=> L-Serine + Orthophosphate (R00582, EC 3.1.3.3). Catalysed by phosphoserine phosphatase: MSTE_03368.
O-Phospho-L-serine <=> 3-Phosphonooxypyruvate. O-Phospho-L-serine + 2-Oxoglutarate <=> 3-Phosphonooxypyruvate + L-Glutamate (R04173, EC 2.6.1.52). Catalysed by phosphoserine aminotransferase: serC (MSTE_00834).
L-Serine <=> L-Cysteine. L-Serine + Hydrogen sulfide <=> L-Cysteine + H2O (R00891, EC 4.2.1.22). Catalysed by cystathionine beta-synthase: MSTE_01163.
L-Serine <=> L-Cystathionine. L-Serine + L-Homocysteine <=> L-Cystathionine + H2O (R01290, EC 4.2.1.22). Catalysed by cystathionine beta-synthase: MSTE_01163.
L-Cystathionine <=> L-Cysteine. L-Cystathionine + H2O <=> L-Cysteine + Ammonia + 2-Oxobutanoate (R01001, EC 4.4.1.1). Catalysed by cystathionine gamma-lyase: MSTE_03264.
L-Homocysteine <=> L-Methionine. 5-Methyltetrahydrofolate + L-Homocysteine <=> Tetrahydrofolate + L-Methionine (R00946, EC 2.1.1.13). Catalysed by 5-methyltetrahydrofolate--homocysteine methyltransferase: MSTE_02064.
2-(2'-Methylthio)ethylmalic acid <=> 3-(2'-Methylthio)ethylmalic acid (R08620, EC 4.2.1.170). Catalysed by 3-isopropylmalate/(R)-2-methylmalate dehydratase large subunit: leuC.
2-Oxo-5-methylthiopentanoic acid <=> Homomethionine. 2-Oxo-5-methylthiopentanoic acid + L-Amino acid <=> Homomethionine + 2-Oxo acid (R08622, EC 2.6.1.-). Catalysed by branched-chain amino acid aminotransferase: MSTE_01886.
L-Homocysteine <=> L-Methionine. 5-Methyltetrahydropteroyltri-L-glutamate + L-Homocysteine <=> Tetrahydropteroyltri-L-glutamate + L-Methionine (R04405, EC 2.1.1.14). Catalysed by 5-methyltetrahydropteroyltriglutamate--homocysteine methyltransferase: metE (MSTE_04794).
D-Glycerate <=> 2-Phospho-D-glycerate. D-Glycerate + ATP <=> 2-Phospho-D-glycerate + ADP (R08572, EC 2.7.1.165). Catalysed by glycerate 2-kinase: MSTE_01892.
2-Phospho-D-glycerate <=> Phosphoenolpyruvate. 2-Phospho-D-glycerate <=> Phosphoenolpyruvate + H2O (R00658, EC 4.2.1.11). Catalysed by enolase 1/2/3: eno_1 (MSTE_00270), eno_2 (MSTE_01119).
2-Phospho-D-glycerate <=> 3-Phospho-D-glycerate (R01518, EC 5.4.2.11). Catalysed by 2,3-bisphosphoglycerate-dependent phosphoglycerate mutase: gpmA (MSTE_04217).
Ammonia <=> L-Glutamine. L-Glutamine + H2O <=> L-Glutamate + Ammonia (R00256, EC 3.5.1.2, 6.3.5.5). Catalysed by carbamoyl-phosphate synthase large subunit: carB; carbamoyl-phosphate synthase small subunit: carA; phosphoribosylformylglycinamidine synthase subunit PurQ / glutaminase: purQ (MSTE_00659).
L-Proline <=> (S)-1-Pyrroline-5-carboxylate. L-Proline + NAD+ <=> (S)-1-Pyrroline-5-carboxylate + NADH + H+ (R01248, EC 1.5.1.2). Catalysed by pyrroline-5-carboxylate reductase: proC (MSTE_04172).
L-Proline <=> (S)-1-Pyrroline-5-carboxylate. L-Proline + NADP+ <=> (S)-1-Pyrroline-5-carboxylate + NADPH + H+ (R01251, EC 1.5.1.2). Catalysed by pyrroline-5-carboxylate reductase: proC.
L-Proline <=> (S)-1-Pyrroline-5-carboxylate. L-Proline + Quinone <=> (S)-1-Pyrroline-5-carboxylate + Hydroquinone (R01253, EC 1.5.5.2). Catalysed by proline dehydrogenase: MSTE_01299.
ATP + Glycerol <=> ADP + sn-Glycerol 3-phosphate (R00847, EC 2.7.1.30). Catalysed by glycerol kinase: glpK (MSTE_00343).
Links sn-Glycerol 3-phosphate and Glycerol. sn-Glycerol 3-phosphate + H2O <=> Glycerol + Orthophosphate (R00841, EC 3.1.3.21). Catalysed by glycerol-1-phosphatase: MSTE_02294.
Links 1-Acylglycerol and Glycerol. 1-Acylglycerol + H2O <=> Glycerol + Fatty acid (R01351, EC 3.1.1.23). Catalysed by acylglycerol lipase: MSTE_04721.
Links D-Glyceraldehyde and D-Glycerate. D-Glyceraldehyde + NAD+ + H2O <=> D-Glycerate + NADH + H+ (R01752, EC 1.2.1.3). Catalysed by aldehyde dehydrogenase (NAD+): MSTE_01184, MSTE_04657, MSTE_04777.
CDP-diacylglycerol <=> Phosphatidylserine. CDP-diacylglycerol + L-Serine <=> CMP + Phosphatidylserine (R01800, EC 2.7.8.8). Catalysed by CDP-diacylglycerol---serine O-phosphatidyltransferase: MSTE_00596.
Phosphatidylserine <=> Phosphatidylethanolamine. Phosphatidylserine <=> Phosphatidylethanolamine + CO2 (R02055, EC 4.1.1.65). Catalysed by phosphatidylserine decarboxylase: psd (MSTE_00597).
Phosphatidate <=> CDP-diacylglycerol. CTP + Phosphatidate <=> Diphosphate + CDP-diacylglycerol (R01799, EC 2.7.7.41). Catalysed by phosphatidate cytidylyltransferase: MSTE_03160.
Phosphatidate <=> 1-Acyl-sn-glycerol 3-phosphate. Phosphatidate + CoA <=> 1-Acyl-sn-glycerol 3-phosphate + Acyl-CoA (R02241, EC 2.3.1.51). Catalysed by 1-acyl-sn-glycerol-3-phosphate acyltransferase: MSTE_01921.
1,2-Diacyl-sn-glycerol <=> Phosphatidate. ATP + 1,2-Diacyl-sn-glycerol <=> ADP + Phosphatidate (R02240, EC 2.7.1.107). Catalysed by diacylglycerol kinase (ATP): MSTE_04037.
Links Triacylglycerol and 1,2-Diacyl-sn-glycerol. Triacylglycerol + CoA <=> 1,2-Diacyl-sn-glycerol + Acyl-CoA (R02251, EC 2.3.1.20). Catalysed by wax synthase / diacylglycerol O-acyltransferase: MSTE_00455, MSTE_01856, MSTE_03710, MSTE_04711; diacylglycerol O-acyltransferase / trehalose O-mycolyltransferase / mycolyltransferase Ag85: MSTE_00174, MSTE_00175, MSTE_00176, MSTE_03350.
ADP <=> ATP. ATP + NDP <=> ADP + Nucleoside triphosphate (R00331, EC 2.7.4.6). Catalysed by nucleoside-diphosphate kinase: ndk (MSTE_01605).
L-Ornithine <=> L-Glutamate 5-semialdehyde. L-Ornithine + 2-Oxoglutarate <=> L-Glutamate 5-semialdehyde + L-Glutamate (R00667, EC 2.6.1.13). Catalysed by ornithine--oxo-acid transaminase: MSTE_03991.

The pathway described above: Biosynthesis of secondary metabolites - Mycobacteroides stephanolepidis
KEGG pathway mste01110
